GCA_000020225.1 (dienerlab/2026_strain_course): 2-carboxy-1,4-naphthoquinol biosynthesis
Organism: an organism or community that the file does not name
4 reactions and 2 genes.

reaction | equation | compartment | EC | gene rule | PMID
O-Succinylbenzoyl-CoA 1,4-dihydroxy-2-naphthoate-lyase | Succinylbenzoyl-CoA => CoA + 1-4-Dihydroxy-2-naphthoate | cytosol | 4.1.3.36 | CP001071_1_354 | -
menaquinone biosynthesis protein-related | H+ + 2-Oxoglutarate + Isochorismate => CO2 + Pyruvate + SHCHC | cytosol | 2.2.1.9 | - | -
4-(2-carboxyphenyl)-4-oxobutanoyl-CoA dehydratase (cyclizing) | H+ + Succinylbenzoyl-CoA => H2O + 1,4-Dihydroxy-2-naphthoyl-CoA | cytosol | 4.1.3.36 | CP001071_1_354 | -
2-succinyl-5-enolpyruvyl-6-hydroxy-3-cyclohexene-1-carboxylate synthase | H+ + 2-Oxoglutarate + Isochorismate => CO2 + 2-Succinyl-5-enolpyruvyl-6-hydroxy-3-cyclohexene-1-carboxylate | cytosol | 2.2.1.9 | CP001071_1_2114 | -

Genes: CP001071_1_354, CP001071_1_2114